Aminobenzoate degradation in Veillonella parvula HSIVP1
Subsystem of 1316254.3 (emmamglass/PATHGENN), a genome-scale metabolic model of Veillonella parvula HSIVP1. It holds 4 reactions and 5 genes.
The model file names no subsystems; reactions are grouped by the subsystem or pathway that their identifiers have in BiGG, VMH, KEGG or MetaCyc, so a group may be only a fragment of its pathway.
Identifiers like lagg:B0E33_10030 are KEGG genes, often of other species, which seem to stand in for this genome's matching genes.

reaction | equation | compartment | EC | gene rule | PMID
Acylamide aminohydrolase | Benzamide + H2O -> NH3 + Benzoate | cytosol | 3.5.1.4 | lagg:B0E33_10030 or vei:Veis_0353 | -
vanillin:NAD oxidoreductase | Vanillin + H2O + NAD <-> Vanillate + NADH + 2 H+ | cytosol | 1.2.1.67 | phr:C6569_00880 | -
(S)-2-Hydroxy-2-Phenylacetate:Acceptor 2-Oxidoreductase | FMN + (S)-Mandelate <-> FMNH2 + Benzoylformate | cytosol | 1.1.99.31 | bhm:D558_0941 | -
Benzoyl phosphate phosphohydrolase | Benzoyl phosphate + H2O -> Phosphate + H+ + Benzoate | cytosol | 3.6.1.7 | pecq:AD017_30410 | -

Genes: lagg:B0E33_10030, vei:Veis_0353, phr:C6569_00880, bhm:D558_0941, pecq:AD017_30410